Model Exported from COBRA Toolbox (emilpaulitz/PCM): MetaCyc:cyanide detoxification I
Organism: an organism or community that the file does not name
3 reactions.

1. L-asparagine hydro-lyase (3-cyanoalanine-forming) (R01267), EC 3.5.5.4, 4.2.1.65
   H2O, water + 3-Cyano-L-alanine + 0.44804 prot_standard -> L-Asparagine  (chloroplast)
   Rhea 15385, 15386; KEGG R01267; MetaNetX MNXR106897
   Note: Evidence and GPR from Uniprot or BRENDA

2. L-cysteine hydrogen-sulfide-lyase (adding HCN) (R03524), EC 4.4.1.9
   Cysteine + Hydrogen cyanide + 0.44804 prot_standard -> H+, proton + 3-Cyano-L-alanine + Hydrosulfide  (chloroplast)
   Rhea 17821, 17822; KEGG R03524; MetaNetX MNXR147877
   Note: Evidence and GPR from Uniprot or BRENDA

3. L-cysteine hydrogen-sulfide-lyase (adding HCN) (reversible) (R03524_REV), EC 4.4.1.9
   H+, proton + 3-Cyano-L-alanine + Hydrosulfide + 0.44804 prot_standard -> Cysteine + Hydrogen cyanide  (chloroplast)
   Rhea 17821, 17822; KEGG R03524; MetaNetX MNXR147877
   Note: Evidence and GPR from Uniprot or BRENDA